Ascorbate and aldarate metabolism in Aeromonas dhakensis 173
Subsystem of AGORA2 Aeromonas dhakensis 173, a genome-scale metabolic model of Aeromonas dhakensis 173, version 2.01. It holds 3 reactions and 6 genes.

reaction | equation | compartment | EC | gene rule | PMID
2DDPENTHL: 2-Dehydro-3-deoxy-L-arabinonate hydro-lyase | 2-Dehydro-3-deoxy-L-pentonate → 2,5-Dioxopentanoate + H2O | cytosol | 4.2.1.43 | F879_RS22495 or WP_017779511.1 | -
GALCTD: galactarate dehydratase | D-Galactarate → 5-Dehydro-4-deoxy-D-glucarate + H2O | cytosol | 4.2.1.42 | WP_017780778.1 or F879_RS0119775 or F879_RS0119760 | -
LGCN14LACH: L-Gulono-1,4-lactone lactonohydrolase | L-gulono-1,4-lactone + H2O ⇌ L-gulonate + H+ | cytosol | - | WP_005308653.1 | -

Genes: F879_RS22495, WP_017779511.1, WP_017780778.1, F879_RS0119775, F879_RS0119760, WP_005308653.1